Pathway: Cysteine and methionine metabolism - Leclercia sp. W6
KEGG pathway ley00270
Organism: Leclercia sp. W6 (Prokaryotes > Bacteria > Enterobacteria > Leclercia)
Projected from a reference pathway through KEGG orthologs, so not all of it need apply to this organism.
Class: Metabolism > Amino acid metabolism

Cysteine and methionine are sulfur-containing amino acids. Cysteine is synthesized from serine through different pathways in different organism groups. In bacteria and plants, cysteine is converted from serine (via acetylserine) by transfer of hydrogen sulfide. In animals, methionine-derived homocysteine is used as sulfur source and its condensation product with serine (cystathionine) is converted to cysteine. Cysteine is metabolized to pyruvate in multiple routes. Methionine is an essential amino acid, which animals cannot synthesize. In bacteria and plants, methionine is synthesized from aspartate. S-Adenosylmethionine (SAM), synthesized from methionine and ATP, is a methyl group donor in many important transfer reactions including DNA methylation for regulation of gene expression. SAM may also be used to regenerate methionine in the methionine salvage pathway.

Methionine salvage pathway (module M00034, complete in this genome):
Step 1: L-Methionine => S-Adenosyl-L-methionine. Orthophosphate + Diphosphate + S-Adenosyl-L-methionine <=> ATP + L-Methionine + H2O (R00177, EC 2.5.1.6). Catalysed by S-adenosylmethionine synthetase: metK (DVA43_22475).
Step 2: S-Adenosyl-L-methionine => S-Adenosylmethioninamine. S-Adenosyl-L-methionine + H+ <=> S-Adenosylmethioninamine + CO2 (R00178, EC 4.1.1.50). Catalysed by S-adenosylmethionine decarboxylase: DVA43_13885.
Step 3: S-Adenosylmethioninamine => 5'-Methylthioadenosine. S-Adenosylmethioninamine + Putrescine <=> 5'-Methylthioadenosine + Spermidine (R01920, EC 2.5.1.16). Catalysed by spermidine synthase: DVA43_13880.
Step 4: 5'-Methylthioadenosine => 5-Methylthio-D-ribose. 5'-Methylthioadenosine + H2O <=> Adenine + 5-Methylthio-D-ribose (R01401, EC 3.2.2.9). Catalysed by adenosylhomocysteine nucleosidase: mtnN (DVA43_13695).
Step 5: 5-Methylthio-D-ribose => S-Methyl-5-thio-D-ribose 1-phosphate. ATP + 5-Methylthio-D-ribose <=> ADP + S-Methyl-5-thio-D-ribose 1-phosphate (R04143, EC 2.7.1.100). Catalysed by 5-methylthioribose kinase: DVA43_11775.
* Alternative to steps 4-5: 5'-Methylthioadenosine => S-Methyl-5-thio-D-ribose 1-phosphate. 5'-Methylthioadenosine + Orthophosphate <=> Adenine + S-Methyl-5-thio-D-ribose 1-phosphate (R01402, EC 2.4.2.28). Catalysed by purine-nucleoside/S-methyl-5'-thioadenosine phosphorylase / adenosine deaminase: DVA43_00180.
Step 6: S-Methyl-5-thio-D-ribose 1-phosphate <=> S-Methyl-5-thio-D-ribulose 1-phosphate (R04420, EC 5.3.1.23). Catalysed by methylthioribose-1-phosphate isomerase: mtnA (DVA43_11770).
Step 7: S-Methyl-5-thio-D-ribulose 1-phosphate => 2,3-Diketo-5-methylthiopentyl-1-phosphate. S-Methyl-5-thio-D-ribulose 1-phosphate <=> 2,3-Diketo-5-methylthiopentyl-1-phosphate + H2O (R07392, EC 4.2.1.109). Catalysed by methylthioribulose-1-phosphate dehydratase: DVA43_11755.
Step 8: 2,3-Diketo-5-methylthiopentyl-1-phosphate => 2-Hydroxy-3-keto-5-methylthiopentenyl-1-phosphate. Reaction R07393. No gene is listed for this step.
Step 9: 2-Hydroxy-3-keto-5-methylthiopentenyl-1-phosphate => 1,2-Dihydroxy-5-(methylthio)pent-1-en-3-one. Reaction R07394. No gene is listed for this step.
* Alternative to steps 8-9: 2,3-Diketo-5-methylthiopentyl-1-phosphate => 1,2-Dihydroxy-5-(methylthio)pent-1-en-3-one. 2,3-Diketo-5-methylthiopentyl-1-phosphate + H2O <=> 1,2-Dihydroxy-5-(methylthio)pent-1-en-3-one + Orthophosphate (R07395, EC 3.1.3.77). Catalysed by enolase-phosphatase E1: mtnC (DVA43_11760).
Step 10: 1,2-Dihydroxy-5-(methylthio)pent-1-en-3-one => 4-Methylthio-2-oxobutanoic acid. 1,2-Dihydroxy-5-(methylthio)pent-1-en-3-one + Oxygen <=> 4-Methylthio-2-oxobutanoic acid + Formate (R07364, EC 1.13.11.54). Catalysed by 1,2-dihydroxy-3-keto-5-methylthiopentene dioxygenase: DVA43_11765.
Step 11: 4-Methylthio-2-oxobutanoic acid => L-Methionine. 4-Methylthio-2-oxobutanoic acid + L-Glutamate <=> L-Methionine + 2-Oxoglutarate (R07396, EC 2.6.1.57). Catalysed by aromatic-amino-acid transaminase: DVA43_16265.

Methionine biosynthesis, aspartate => homoserine => methionine (module M00017, complete in this genome):
Step 1: L-Aspartate => 4-Phospho-L-aspartate. ATP + L-Aspartate <=> ADP + 4-Phospho-L-aspartate (R00480, EC 2.7.2.4). Catalysed by aspartate kinase: lysC (DVA43_16390); bifunctional aspartokinase / homoserine dehydrogenase 1: DVA43_14405; bifunctional aspartokinase / homoserine dehydrogenase 2: DVA43_18570.
Step 2: 4-Phospho-L-aspartate => L-Aspartate 4-semialdehyde. L-Aspartate 4-semialdehyde + Orthophosphate + NADP+ <=> 4-Phospho-L-aspartate + NADPH + H+ (R02291, EC 1.2.1.11). Catalysed by aspartate-semialdehyde dehydrogenase: asd (DVA43_19610).
Step 3: L-Aspartate 4-semialdehyde <=> L-Homoserine. L-Homoserine + NAD+ <=> L-Aspartate 4-semialdehyde + NADH + H+ (R01773, EC 1.1.1.3). Catalysed by bifunctional aspartokinase / homoserine dehydrogenase 1: DVA43_14405; bifunctional aspartokinase / homoserine dehydrogenase 2: DVA43_18570. Alternatively: L-Homoserine + NADP+ <=> L-Aspartate 4-semialdehyde + NADPH + H+ (R01775, EC 1.1.1.3). Catalysed by bifunctional aspartokinase / homoserine dehydrogenase 1: DVA43_14405; bifunctional aspartokinase / homoserine dehydrogenase 2: DVA43_18570.
Step 4: L-Homoserine <=> O-Succinyl-L-homoserine. Succinyl-CoA + L-Homoserine <=> CoA + O-Succinyl-L-homoserine (R01777, EC 2.3.1.46). Catalysed by homoserine O-succinyltransferase/O-acetyltransferase: DVA43_16465.
Step 5: O-Succinyl-L-homoserine => L-Cystathionine. O-Succinyl-L-homoserine + L-Cysteine <=> L-Cystathionine + Succinate (R03260, EC 2.5.1.48). Catalysed by cystathionine gamma-synthase: DVA43_18565.
Step 6: From the product of step 3: L-Homoserine => O-Phospho-L-homoserine. ATP + L-Homoserine <=> ADP + O-Phospho-L-homoserine (R01771, EC 2.7.1.39). Catalysed by homoserine kinase: DVA43_14400.
Step 7: O-Phospho-L-homoserine => L-Cystathionine. Reaction R13363. No gene is listed for this step.
Step 8: L-Cystathionine => L-Homocysteine. L-Cystathionine + H2O <=> L-Homocysteine + Ammonia + Pyruvate (R01286, EC 4.4.1.13). Catalysed by cysteine-S-conjugate beta-lyase: DVA43_22150; cysteine-S-conjugate beta-lyase: DVA43_07625.
Step 9: L-Homocysteine => L-Methionine. 5-Methyltetrahydrofolate + L-Homocysteine <=> Tetrahydrofolate + L-Methionine (R00946, EC 2.1.1.13). Catalysed by 5-methyltetrahydrofolate--homocysteine methyltransferase: DVA43_16435. Alternatively: 5-Methyltetrahydropteroyltri-L-glutamate + L-Homocysteine <=> Tetrahydropteroyltri-L-glutamate + L-Methionine (R04405, EC 2.1.1.14). Catalysed by 5-methyltetrahydropteroyltriglutamate--homocysteine methyltransferase: DVA43_05585, DVA43_18990.

Cysteine biosynthesis, serine => cysteine (module M00021, complete in this genome):
Step 1: L-Serine <=> O-Acetyl-L-serine. L-Serine + Acetyl-CoA <=> O-Acetyl-L-serine + CoA (R00586, EC 2.3.1.30). Catalysed by serine O-acetyltransferase: DVA43_16955.
Step 2: O-Acetyl-L-serine + Hydrogen sulfide => L-Cysteine. O-Acetyl-L-serine + Hydrogen sulfide <=> L-Cysteine + Acetate (R00897, EC 2.5.1.47). Catalysed by cysteine synthase: cysK (DVA43_01195), DVA43_12645.

Cysteine biosynthesis, methionine => cysteine (module M00609, partly present):
Step 1: L-Methionine => S-Adenosyl-L-methionine. Reaction R00177 (metK), as in step 1 of module M00034.
Step 2: S-Adenosyl-L-methionine => S-Adenosyl-L-homocysteine. Reaction R10404. No gene is listed for this step.
Step 3: S-Adenosyl-L-homocysteine => S-Ribosyl-L-homocysteine. S-Adenosyl-L-homocysteine + H2O <=> S-Ribosyl-L-homocysteine + Adenine (R00194, EC 3.2.2.9). Catalysed by adenosylhomocysteine nucleosidase: mtnN.
Step 4: S-Ribosyl-L-homocysteine => L-Homocysteine. S-Ribosyl-L-homocysteine <=> (S)-4,5-Dihydroxypentane-2,3-dione + L-Homocysteine (R01291, EC 4.4.1.21). Catalysed by S-ribosylhomocysteine lyase: DVA43_23550.
Step 5: L-Homocysteine => L-Cystathionine. Reaction R10305. No gene is listed for this step.
Step 6: L-Cystathionine <=> L-Cysteine. Reaction R01001. No gene is listed for this step.

Further reactions:
* S-Adenosyl-L-methionine => S-Adenosyl-L-homocysteine. S-Adenosyl-L-methionine + DNA cytosine <=> S-Adenosyl-L-homocysteine + 5-Methylcytosine in DNA (R04858, EC 2.1.1.37). Catalysed by DNA (cytosine-5)-methyltransferase 1: DVA43_03060, DVA43_03845, DVA43_08780.
* 1,2-Dihydroxy-5-(methylthio)pent-1-en-3-one => 3-(Methylthio)propanoate. 1,2-Dihydroxy-5-(methylthio)pent-1-en-3-one + Oxygen <=> 3-(Methylthio)propanoate + Formate + CO (R07363, EC 1.13.11.53). Catalysed by 1,2-dihydroxy-3-keto-5-methylthiopentene dioxygenase: DVA43_11765.
* L-Homocysteine => L-Methionine. S-Methyl-L-methionine + L-Homocysteine <=> 2 L-Methionine (R11063, EC 2.1.1.10). Catalysed by homocysteine S-methyltransferase: DVA43_13090.
* L-Homoserine => O-Acetyl-L-homoserine. Acetyl-CoA + L-Homoserine <=> CoA + O-Acetyl-L-homoserine (R01776, EC 2.3.1.31). Catalysed by homoserine O-succinyltransferase/O-acetyltransferase: DVA43_16465.
* O-Acetyl-L-homoserine => L-Homocysteine. O-Acetyl-L-homoserine + Thiosulfate + Thioredoxin + H+ <=> L-Homocysteine + Sulfite + Thioredoxin disulfide + Acetate (R02026). Catalysed by cystathionine gamma-synthase: DVA43_18565.
* O-Acetyl-L-homoserine => L-Cystathionine. O-Acetyl-L-homoserine + L-Cysteine <=> L-Cystathionine + Acetate (R03217, EC 2.5.1.48). Catalysed by cystathionine gamma-synthase: DVA43_18565.
* O-Succinyl-L-homoserine => 2-Oxobutanoate. O-Succinyl-L-homoserine + H2O <=> 2-Oxobutanoate + Succinate + Ammonia (R00999, EC 2.5.1.48). Catalysed by cystathionine gamma-synthase: DVA43_18565.
* 2-Oxobutanoate <=> (S)-2-Aminobutanoate. (S)-2-Aminobutanoate + 2-Oxoglutarate <=> 2-Oxobutanoate + L-Glutamate (R10991, EC 2.6.1.42). Catalysed by branched-chain amino acid aminotransferase: ilvE (DVA43_18730).
* (S)-2-Aminobutanoate => gamma-L-Glutamyl-L-2-aminobutyrate. ATP + L-Glutamate + (S)-2-Aminobutanoate <=> ADP + Orthophosphate + gamma-L-Glutamyl-L-2-aminobutyrate (R10993, EC 6.3.2.2). Catalysed by glutamate---cysteine ligase: gshA (DVA43_23545).
* O-Succinyl-L-homoserine => L-Homocysteine. O-Succinyl-L-homoserine + Hydrogen sulfide <=> L-Homocysteine + Succinate (R01288, EC 2.5.1.48). Catalysed by cystathionine gamma-synthase: DVA43_18565.
* L-Cysteine <=> Pyruvate. L-Cysteine + H2O <=> Hydrogen sulfide + Pyruvate + Ammonia (R00782, EC 4.4.1.13, 4.4.1.28). Catalysed by cysteine-S-conjugate beta-lyase: DVA43_22150; cysteine-S-conjugate beta-lyase: DVA43_07625; L-cysteine desulfidase: DVA43_12645.
* 3-Sulfino-L-alanine => 3-Sulfinylpyruvate. 3-Sulfino-L-alanine + 2-Oxoglutarate <=> 3-Sulfinylpyruvate + L-Glutamate (R02619, EC 2.6.1.1). Catalysed by aspartate aminotransferase: DVA43_10000.
* Mercaptopyruvate => 3-Mercaptolactate. 3-Mercaptolactate + NAD+ <=> Mercaptopyruvate + NADH + H+ (R03104, EC 1.1.1.27). Catalysed by L-lactate dehydrogenase: DVA43_06620.
* Mercaptopyruvate => Pyruvate. Mercaptopyruvate + Thioredoxin <=> Hydrogen sulfide + Pyruvate + Thioredoxin disulfide (R03105, EC 2.8.1.2). Catalysed by thiosulfate/3-mercaptopyruvate sulfurtransferase: DVA43_00540.
* L-Cysteine <=> Mercaptopyruvate. L-Cysteine + 2-Oxoglutarate <=> Mercaptopyruvate + Glutamate (R00896, EC 2.6.1.1). Catalysed by aspartate aminotransferase: DVA43_10000.
* L-Cysteate <=> 3-Sulfopyruvate. L-Cysteate + 2-Oxoglutarate <=> 3-Sulfopyruvate + L-Glutamate (R02433, EC 2.6.1.1). Catalysed by aspartate aminotransferase: DVA43_10000.
* L-Cysteine <=> D-Cysteine (R00903, EC 5.1.1.10). Catalysed by amino-acid racemase: DVA43_22920.
* D-Cysteine => Pyruvate. D-Cysteine + H2O <=> Hydrogen sulfide + Ammonia + Pyruvate (R01874, EC 4.4.1.15). Catalysed by D-cysteine desulfhydrase: DVA43_03260.
* L-Cystine => Thiocysteine. L-Cystine + H2O <=> Pyruvate + Ammonia + Thiocysteine (R02408, EC 4.4.1.13). Catalysed by cysteine-S-conjugate beta-lyase: DVA43_22150; cysteine-S-conjugate beta-lyase: DVA43_07625.
* L-Serine => Dehydroalanine. L-Serine <=> Dehydroalanine + H2O (R00590, EC 4.3.1.17). Catalysed by L-serine dehydratase: DVA43_04035, DVA43_23125.
* O-Phospho-L-serine <=> 3-Phosphonooxypyruvate. O-Phospho-L-serine + 2-Oxoglutarate <=> 3-Phosphonooxypyruvate + L-Glutamate (R04173, EC 2.6.1.52). Catalysed by phosphoserine aminotransferase: DVA43_10105.
* 3-Phosphonooxypyruvate <=> 3-Phospho-D-glycerate. 3-Phospho-D-glycerate + NAD+ <=> 3-Phosphonooxypyruvate + NADH + H+ (R01513, EC 1.1.1.95). Catalysed by D-3-phosphoglycerate dehydrogenase / 2-oxoglutarate reductase: DVA43_10720, DVA43_22665.
* O-Phospho-L-serine => L-Cysteine. O-Phospho-L-serine + Hydrogen sulfide <=> L-Cysteine + Orthophosphate (R07274, EC 2.5.1.47). Catalysed by cysteine synthase: cysK, DVA43_12645.
* O-Acetyl-L-serine => S-Sulfo-L-cysteine. O-Acetyl-L-serine + Thiosulfate <=> S-Sulfo-L-cysteine + Acetate (R03132, EC 2.5.1.144). Catalysed by S-sulfo-L-cysteine synthase (O-acetyl-L-serine-dependent): DVA43_01165.
* L-Methionine S-oxide => L-Methionine. L-Methionine + Thioredoxin disulfide + H2O <=> L-Methionine S-oxide + Thioredoxin (R02025, EC 1.8.4.14). Catalysed by L-methionine (R)-S-oxide reductase: DVA43_03925.
* (2R)-3-Sulfolactate <=> 3-Sulfopyruvate. (2R)-3-Sulfolactate + NAD+ <=> 3-Sulfopyruvate + NADH + H+ (R07136, EC 1.1.1.37). Catalysed by malate dehydrogenase: DVA43_20525.

Compounds on the reference map, across all species:
S-Adenosyl-L-methionine; S-Adenosyl-L-homocysteine; Pyruvate; L-Alanine; L-Aspartate; Glutathione; Sulfate; L-Serine; L-Methionine; Sulfite; L-Cysteine; 2-Oxobutanoate; L-Homocysteine; 5'-Methylthioadenosine; 3-Phospho-D-glycerate; L-Homoserine; Hydrogen sulfide; Methanethiol; L-Aspartate 4-semialdehyde; L-Cystine; L-Cysteate; 3-Sulfino-L-alanine; D-Cysteine; Mercaptopyruvate; O-Acetyl-L-serine; O-Phospho-L-serine; O-Acetyl-L-homoserine; O-Phospho-L-homoserine; O-Succinyl-L-homoserine; S-Adenosylmethioninamine; 4-Methylthio-2-oxobutanoic acid; 1-Aminocyclopropane-1-carboxylate; L-Homocystine; Thiocysteine; Dehydroalanine; L-Cystathionine; (S)-2-Aminobutanoate; L-Methionine S-oxide; 4-Phospho-L-aspartate; 5-Methylthio-D-ribose; N-Formylmethionine; 3-Phosphonooxypyruvate; S-Inosyl-L-homocysteine; S-Ribosyl-L-homocysteine; S-Methyl-5-thio-D-ribose 1-phosphate; S-Methyl-5-thio-D-ribulose 1-phosphate; Nicotianamine; Aminoacyl-L-methionine; S-Glutathionyl-L-cysteine; 3-Sulfinylpyruvate; 3-Sulfopyruvate; 3-Mercaptolactate; S-Sulfo-L-cysteine; Ethylene; 3-(Methylthio)propanoate; Sulfur dioxide; 1-Deoxy-D-xylulose 5-phosphate; HSO3-; (S)-3-Sulfolactate; (2R)-3-Sulfolactate; 1,2-Dihydroxy-5-(methylthio)pent-1-en-3-one; 2,3-Diketo-5-methylthiopentyl-1-phosphate; 2-Hydroxy-3-keto-5-methylthiopentenyl-1-phosphate; N-Acyl-L-homoserine lactone; 5'-S-Methyl-5'-thioinosine; gamma-L-Glutamyl-L-2-aminobutyrate; Ophthalmate; S-Methyl-1-thio-D-xylulose 5-phosphate

Modules complete in this genome:
* Cysteine biosynthesis, serine => cysteine (M00021)
* Methionine salvage pathway (M00034)
* Methionine biosynthesis, aspartate => homoserine => methionine (M00017)

Related pathways:
* Glycolysis / Gluconeogenesis; Alanine, aspartate and glutamate metabolism; Glycine, serine and threonine metabolism; Valine, leucine and isoleucine biosynthesis; Taurine and hypotaurine metabolism; Glutathione metabolism; Pyruvate metabolism; Propanoate metabolism; Pantothenate and CoA biosynthesis; Terpenoid backbone biosynthesis; Sulfur metabolism
